panLactobacillus_iners (korem-lab/pymgpipe): NAD metabolism
Organism: an organism or community that the file does not name
11 reactions.

1. NAD Kinase (NADK), EC 2.7.1.23
   ATP + NAD+ → ADP + H+ + NADP+  (cytosol)

2. NAD kinase (dTTP) (NADK2), EC 2.7.1.23
   dTTP + NAD+ → dTDP + H+ + NADP+  (cytosol)

3. nicotinamide-nucleotide adenylyltransferase (NMNAT), EC 2.7.7.1, 2.7.7.18
   ATP + H+ + NMN → NAD+ + Diphosphate  (cytosol)

4. NMN phosphatase (NMNPH)
   ADP + H+ + NMN → ATP + N-Ribosylnicotinamide  (cytosol)

5. nicotinamidase (NNAM), EC 3.5.1.19
   H2O + Nicotinamide → Nicotinate + Ammonium  (cytosol)

6. NAPRTase (NAPRT), EC 2.4.2.11
   H+ + Nicotinate + 5-Phospho-alpha-D-ribose 1-diphosphate → Nicotinate D-ribonucleotide + Diphosphate  (cytosol)

7. Nicotinate-Nucleotide Adenylyltransferase (NNATr), EC 2.7.7.1, 2.7.7.18
   ATP + H+ + Nicotinate D-ribonucleotide → Deamino-NAD+ + Diphosphate  (cytosol)

8. NAD synthase (nh3) (NADS1), EC 6.3.1.5, 6.3.5.1
   ATP + Deamino-NAD+ + Ammonium → AMP + H+ + NAD+ + Diphosphate  (cytosol)

9. Nicotinate-nucleotide dimethylbenzimidazole phosphoribosyltransferase (NNDMBRT), EC 2.4.2.21
   5,6-Dimethylbenzimidazole + Nicotinate D-ribonucleotide → N1-(5-Phospho-alpha-D-ribosyl)-5,6-dimethylbenzimidazole + H+ + Nicotinate  (cytosol)

10. Nicotinate-Nucleotide Diphosphorylase (Carboxylating) (NNDPR), EC 2.4.2.19
   2 H+ + 5-Phospho-alpha-D-ribose 1-diphosphate + quinolinate(2-) → CO2 + Nicotinate D-ribonucleotide + Diphosphate  (cytosol)

11. NADH peroxidase (NPR)
   Hydrogen peroxide + H+ + NADH → 2 H2O + NAD+  (cytosol)